One subsystem of C_beijerinckii_13821 (DriesClose/Validation-PaRMMoSaHN), a genome-scale metabolic model of an organism or community that the file does not name: 3 reactions and 2 genes.

1. ATP:choline phosphotransferase, EC 2.7.1.32
   ATP + Choline → H+ + ADP + Phosphocholine  (cytosol)
   Genes: EGBHEG_07590
   KEGG R01021; MetaNetX MNXR96702

2. CTP:choline-phosphate cytidylyltransferase, EC 2.7.7.15
   CTP + Phosphocholine ⇌ PPi + CDPcholine  (cytosol)
   Genes: EGBHEG_07595
   KEGG R01890; MetaNetX MNXR96686

3. CTP:choline-phosphate cytidylyltransferase, EC 2.7.7.15
   CTP + 2-Trimethylaminoethylphosphonate ⇌ PPi + CMP-2-trimethylaminoethylphosphonate  (cytosol)
   Genes: EGBHEG_07595
   KEGG R02590; MetaNetX MNXR107600

Genes: EGBHEG_07590, EGBHEG_07595

Subsystem: cell-surface glycoconjugate-linked phosphocholine biosynthesis